Pathway: Degradation of aromatic compounds - Lichenicola cladoniae
KEGG pathway lck01220
Organism: Lichenicola cladoniae (Prokaryotes > Bacteria > Alphaproteobacteria > Lichenicola)
Derived from the reference map by orthology, which does not show that the pathway is active here.
Class: Pathway map

[Reactions]
  Catechol => 2-Hydroxymuconate semialdehyde. Catechol + Oxygen <=> 2-Hydroxymuconate semialdehyde (R00816, EC 1.13.11.2). Catalysed by catechol 2,3-dioxygenase: HN018_24405.
  2-Hydroxymuconate <=> gamma-Oxalocrotonate (R03966, EC 5.3.2.6). Catalysed by 4-oxalocrotonate tautomerase: HN018_16325.
  4-Methylcatechol => 2-Hydroxy-5-methyl-cis,cis-muconic semialdehyde. 4-Methylcatechol + Oxygen <=> 2-Hydroxy-5-methyl-cis,cis-muconic semialdehyde (R05295, EC 1.13.11.2). Catalysed by catechol 2,3-dioxygenase: HN018_24405.
  2-Hydroxy-5-methyl-cis,cis-muconate <=> 2-Oxo-5-methyl-cis-muconate (R05389, EC 5.3.2.6). Catalysed by 4-oxalocrotonate tautomerase: HN018_16325.
  2,3-Dihydroxytoluene => 2-Hydroxy-6-keto-2,4-heptadienoate. 2,3-Dihydroxytoluene + Oxygen <=> 2-Hydroxy-6-keto-2,4-heptadienoate (R04089, EC 1.13.11.2). Catalysed by catechol 2,3-dioxygenase: HN018_24405.
  epsilon-Caprolactone => 6-Hydroxyhexanoic acid. epsilon-Caprolactone + H2O <=> 6-Hydroxyhexanoic acid (R03751, EC 3.1.1.17). Catalysed by gluconolactonase: HN018_09290, HN018_10430, HN018_13390, HN018_18060.
  3-Vinylcatechol => 2-Hydroxy-6-oxoocta-2,4,7-trienoate. 3-Vinylcatechol + Oxygen <=> 2-Hydroxy-6-oxoocta-2,4,7-trienoate (R05404, EC 1.13.11.2). Catalysed by catechol 2,3-dioxygenase: HN018_24405.
  2-Chloromaleylacetate => 2-Maleylacetate. 2-Chloromaleylacetate + NADH <=> 2-Maleylacetate + NAD+ + Cl- (R05355, EC 1.3.1.32). Catalysed by maleylacetate reductase: HN018_04185.
  1-Hydroxymethylnaphthalene => 1-Naphthaldehyde. 1-Hydroxymethylnaphthalene + NAD+ <=> 1-Naphthaldehyde + NADH + H+ (R06917, EC 1.1.1.1). Catalysed by S-(hydroxymethyl)glutathione dehydrogenase / alcohol dehydrogenase: HN018_17740; alcohol dehydrogenase, propanol-preferring: HN018_18250, HN018_25320, adhP (HN018_25405).
  (2-Naphthyl)methanol => 2-Naphthaldehyde. (2-Naphthyl)methanol + NAD+ <=> 2-Naphthaldehyde + NADH + H+ (R06927, EC 1.1.1.1). Catalysed by S-(hydroxymethyl)glutathione dehydrogenase / alcohol dehydrogenase: HN018_17740; alcohol dehydrogenase, propanol-preferring: HN018_18250, HN018_25320, adhP.
  2-Bromomaleylacetate => 2-Maleylacetate. 2-Bromomaleylacetate + NADH + H+ <=> 2-Maleylacetate + NAD+ + Bromide (R07781, EC 1.3.1.32). Catalysed by maleylacetate reductase: HN018_04185.
